output_orthofinder_from_LF82 (PaulineGHG/aucomana): cob(II)yrinate a,c-diamide biosynthesis I (early cobalt insertion)
Organism: an organism or community that the file does not name
3 reactions and 2 genes.

1. uroporphyrinogen-III C-methyltransferase
   S-adenosyl-L-methionine + uroporphyrinogen-III -> H+ + S-adenosyl-L-homocysteine + precorrin-1  (cytosol)
   Genes: (SF3387) or (SF3875)

2. uroporphyrinogen-III C-methyltransferase
   S-adenosyl-L-methionine + precorrin-1 -> S-adenosyl-L-homocysteine + precorrin-2  (cytosol)
   Genes: SF3875

3. Siroheme synthase
   NAD+ + precorrin-2 -> 2 H+ + sirohydrochlorin + NADH  (cytosol)
   Genes: SF3387